One subsystem of output_orthofinder_from_HS (PaulineGHG/aucomana), a genome-scale metabolic model of an organism or community that the file does not name: 3 reactions and 3 genes.

1. galactokinase
   α-D-galactopyranose + ATP ⇌ H+ + α-D-galactose 1-phosphate + ADP  (cytosol)
   Genes: SF0547

2. galactose-1-phosphate uridylyltransferase
   H+ + UTP + α-D-galactose 1-phosphate ⇌ UDP-α-D-galactose + diphosphate  (cytosol)
   Genes: SF0546

3. UDP-glucose 4-epimerase
   UDP-α-D-glucose ⇌ UDP-α-D-galactose  (cytosol)
   Genes: SF0545

Subsystem: D-galactose detoxification